Path2Models BMID000000141700: Pyrimidine metabolism
Organism: Lactobacillus amylovorus (strain GRL 1112)
69 reactions and 66 genes.
The model assigns no subsystems; reactions are grouped by the KEGG pathway of their KEGG reaction, so a group may be only a fragment of its pathway. Arrows are two-way because the pipeline did not curate directions.

1. ATP:UMP phosphotransferase, EC 2.7.4.14, 2.7.4.22, 2.7.4.25, 2.7.4.4
   UDP + ADP <-> ATP + UMP(2-)  (intracellular)
   Genes: LA2_07165 or LA2_05035 or MetaCyc_GI0Z_1028_MONOMER or MetaCyc_GI0Z_1414_MONOMER

2. UMP:diphosphate phospho-alpha-D-ribosyltransferase, EC 2.4.2.9
   uracil + 5-phosphoribosyl diphosphate <-> diphosphate(3-) + UMP(2-)  (intracellular)
   Genes: LA2_02960 or LA2_04025 or LA2_07980 or MetaCyc_GI0Z_623_MONOMER or MetaCyc_GI0Z_835_MONOMER or MetaCyc_GI0Z_1574_MONOMER

3. Orotidine-5'-phosphate:diphosphate phospho-alpha-D-ribosyl-transferase, EC 2.4.2.10
   orotate + 5-phosphoribosyl diphosphate <-> diphosphate(3-) + orotidine 5'-phosphate(3-)  (intracellular)
   Genes: LA2_07995 or MetaCyc_GI0Z_1577_MONOMER

4. orotidine-5'-phosphate carboxy-lyase (UMP-forming), EC 4.1.1.23
   H(+) + orotidine 5'-phosphate(3-) <-> CO(2) + UMP(2-)  (intracellular)
   Genes: LA2_07990 or MetaCyc_GI0Z_1576_MONOMER

5. ATP:uridine 5'-phosphotransferase, EC 2.7.1.48
   H(+) + ADP + UMP(2-) <-> uridine + ATP  (intracellular)
   Genes: LA2_03040 or MetaCyc_GI0Z_639_MONOMER

6. UTP:uridine 5'-phosphotransferase, EC 2.7.1.48
   2 H(+) + UDP + UMP(2-) <-> UTP (3-) + uridine  (intracellular)
   Genes: LA2_03040

7. GTP:uridine 5'-phosphotransferase, EC 2.7.1.48
   H(+) + uridine + GTP <-> H(+) + GDP(2-) + UMP(2-)  (intracellular)
   Genes: LA2_03040 or MetaCyc_GI0Z_639_MONOMER

8. GTP:cytidine 5'-phosphotransferase, EC 2.7.1.-, 2.7.1.48
   H(+) + cytidine + GTP <-> H(+) + GDP(2-) + CMP  (intracellular)
   Genes: LA2_03040

9. ITP:uridine 5'-phosphotransferase, EC 2.7.1.48
   2 H(+) + UMP(2-) + IDP <-> uridine + ITP(3-)  (intracellular)
   Genes: LA2_03040

10. ITP:cytidine 5'-phosphotransferase, EC 2.7.1.48
   2 H(+) + CMP + IDP <-> cytidine + ITP(3-)  (intracellular)
   Genes: LA2_03040

11. ATP:cytidine 5'-phosphotransferase, EC 2.7.1.-, 2.7.1.48, 2.7.1.76
   H(+) + CMP + ADP <-> ATP + cytidine  (intracellular)
   Genes: LA2_03040

12. UTP:cytidine 5'-phosphotransferase, EC 2.7.1.48
   2 H(+) + UDP + CMP <-> UTP (3-) + cytidine  (intracellular)
   Genes: LA2_03040

13. dATP:cytidine 5'-phosphotransferase, EC 2.7.1.48
   H(+) + CMP + dADP <-> dATP + cytidine  (intracellular)
   Genes: LA2_03040

14. dGTP:cytidine 5'-phosphotransferase, EC 2.7.1.48
   2 H(+) + CMP + dGDP <-> cytidine + dGTP(3-)  (intracellular)
   Genes: LA2_03040

15. dTTP:cytidine 5'-phosphotransferase, EC 2.7.1.48
   2 H(+) + dTDP + CMP <-> cytidine + dTTP(3-)  (intracellular)
   Genes: LA2_03040

16. dCTP:cytidine 5'-phosphotransferase, EC 2.7.1.48
   2 H(+) + CMP + dCDP <-> cytidine + dCTP(3-)  (intracellular)
   Genes: LA2_03040

17. dUTP:cytidine 5'-phosphotransferase, EC 2.7.1.48
   2 H(+) + CMP + dUDP <-> cytidine + dUTP(3-)  (intracellular)
   Genes: LA2_03040

18. Cytidine aminohydrolase, EC 3.5.4.5
   H(+) + H2O + cytidine <-> NH4(+) + uridine  (intracellular)

19. UTP:ammonia ligase (ADP-forming), EC 6.3.4.2
   2 H(+) + CTP(3-) + ADP + phosphate <-> UTP (3-) + NH4(+) + ATP  (intracellular)
   Genes: LA2_01305

20. dCMP aminohydrolase, EC 3.5.4.12, 3.5.4.14
   H(+) + H2O + dCMP(2-) <-> NH4(+) + dUMP  (intracellular)
   Genes: LA2_01200 or MetaCyc_GI0Z_243_MONOMER

21. dUTP nucleotidohydrolase, EC 3.6.1.19, 3.6.1.23
   H2O + dUTP(3-) <-> H(+) + diphosphate(3-) + dUMP  (intracellular)
   Genes: LA2_01785 or LA2_02255 or MetaCyc_GI0Z_358_MONOMER

22. ATP:dUMP phosphotransferase, EC 2.7.4.14, 2.7.4.22, 2.7.4.25, 2.7.4.4, 2.7.4.9, 2.7.4.-
   dUDP + ADP <-> dUMP + ATP  (intracellular)
   Genes: LA2_01980

23. ATP:deoxyuridine 5'-phosphotransferase, EC 2.7.1.21, 2.7.1.76
   H(+) + dUMP + ADP <-> ATP + 2'-deoxyuridine  (intracellular)
   Genes: LA2_04005 or MetaCyc_GI0Z_831_MONOMER

24. deoxyuridine:orthophosphate 2-deoxy-D-ribosyltransferase, EC 2.4.2.1, 2.4.2.2, 2.4.2.23, 2.4.2.4
   2'-deoxyuridine + phosphate <-> uracil + 2-deoxy-alpha-D-ribose 1-phosphate(2-)  (intracellular)

25. thymidine:phosphate deoxy-alpha-D-ribosyltransferase, EC 2.4.2.2, 2.4.2.4
   thymidine + phosphate <-> thymine + 2-deoxy-alpha-D-ribose 1-phosphate(2-)  (intracellular)

26. Nucleoside:purine(pyrimidine) deoxy-D-ribosyltransferase, EC 2.4.2.6
   thymidine + nucleobase <-> 2'-deoxynucleoside + thymine  (intracellular)
   Genes: LA2_00805

27. Cytosine aminohydrolase, EC 3.5.4.1
   H(+) + H2O + cytosine <-> NH4(+) + uracil  (intracellular)

28. dCTP aminohydrolase, EC 3.5.4.13, 3.5.4.14
   H(+) + H2O + dCTP(3-) <-> NH4(+) + dUTP(3-)  (intracellular)

29. dUTP:uridine 5'-phosphotransferase, EC 2.7.1.48
   2 H(+) + dUDP + UMP(2-) <-> uridine + dUTP(3-)  (intracellular)
   Genes: LA2_03040

30. 2'-Deoxyuridine 5'-triphosphate:oxydized-thioredoxin 2'-oxidoreductase, EC 1.17.4.2
   thioredoxin disulfide + H2O + dUTP(3-) <-> UTP (3-) + thioredoxin  (intracellular)
   Genes: LA2_00225 or LA2_00885

31. NADPH:oxidized-thioredoxin oxidoreductase, EC 1.6.4.5, 1.8.1.9
   H(+) + thioredoxin disulfide + NADPH <-> thioredoxin + NADP(+)  (intracellular)
   Genes: LA2_02340 or LA2_03500 or MetaCyc_GI0Z_463_MONOMER or MetaCyc_GI0Z_732_MONOMER

32. 2'-Deoxyuridine 5'-triphosphate:oxydized-thioredoxin 2'-oxidoreductase, EC 1.17.4.2
   thioredoxin + CTP(3-) <-> thioredoxin disulfide + H2O + dCTP(3-)  (intracellular)
   Genes: LA2_00225 or LA2_00885

33. dCTP:uridine 5'-phosphotransferase, EC 2.7.1.48
   2 H(+) + dCDP + UMP(2-) <-> uridine + dCTP(3-)  (intracellular)
   Genes: LA2_03040

34. Deoxycytidine triphosphate:DNA deoxynucleotidyltransferase (DNA-directed), EC 2.7.7.7
   diphosphate(3-) + DNA <-> dCTP(3-) + DNA  (intracellular)
   Genes: LA2_00010 or LA2_01960 or LA2_01990 or LA2_03665 or LA2_04405 or LA2_04980 or LA2_07135 or LA2_08635 or LA2_09270

35. ATP:dCDP phosphotransferase, EC 2.7.4.6
   H(+) + ATP + dCDP <-> dCTP(3-) + ADP  (intracellular)

36. deoxythymidine triphosphate:DNA deoxynucleotidyltransferase (DNA-directed), EC 2.7.7.7
   diphosphate(3-) + DNA <-> dTTP(3-) + DNA  (intracellular)
   Genes: LA2_00010 or LA2_01960 or LA2_01990 or LA2_03665 or LA2_04405 or LA2_04980 or LA2_07135 or LA2_08635 or LA2_09270

37. dTTP:uridine 5'-phosphotransferase, EC 2.7.1.48
   2 H(+) + dTDP + UMP(2-) <-> uridine + dTTP(3-)  (intracellular)
   Genes: LA2_03040

38. ATP:dTDP phosphotransferase, EC 2.7.4.6
   H(+) + dTDP + ATP <-> dTTP(3-) + ADP  (intracellular)

39. dATP:uridine 5'-phosphotransferase, EC 2.7.1.48
   H(+) + dADP + UMP(2-) <-> dATP + uridine  (intracellular)
   Genes: LA2_03040

40. dGTP:uridine 5'-phosphotransferase, EC 2.7.1.48
   2 H(+) + dGDP + UMP(2-) <-> uridine + dGTP(3-)  (intracellular)
   Genes: LA2_03040

41. Uridine:phosphate alpha-D-ribosyltransferase, EC 2.4.2.2, 2.4.2.3
   uridine + phosphate <-> uracil + alpha-D-ribose 1-phosphate(2-)  (intracellular)

42. 2'-Deoxycytidine diphosphate:oxidized-thioredoxin 2'-oxidoreductase, EC 1.17.4.1
   thioredoxin + CDP <-> thioredoxin disulfide + H2O + dCDP  (intracellular)

43. ATP:dCMP phosphotransferase, EC 2.7.4.14, 2.7.4.25, 2.7.4.-
   dCDP + ADP <-> dCMP(2-) + ATP  (intracellular)
   Genes: LA2_05035 or MetaCyc_GI0Z_1028_MONOMER

44. dCDP nucleotidohydrolase, EC 3.6.1.12, 3.6.1.15, 3.6.1.19, 3.6.1.6, 3.6.1.9
   H2O + dCDP <-> H(+) + dCMP(2-) + phosphate  (intracellular)
   Genes: LA2_05035

45. 2'-Deoxyuridine 5'-diphosphate:oxidized-thioredoxin 2'-oxidoreductase, EC 1.17.4.1
   thioredoxin + UDP <-> thioredoxin disulfide + H2O + dUDP  (intracellular)

46. ATP:dUDP phosphotransferase, EC 2.7.4.6
   H(+) + ATP + dUDP <-> dUTP(3-) + ADP  (intracellular)

47. UTP:RNA uridylyltransferase, EC 2.7.7.48, 2.7.7.52, 2.7.7.6
   diphosphate(3-) + A 3'-phosphopolynucleotide <-> UTP (3-) + A 3'-phosphopolynucleotide  (intracellular)
   Genes: LA2_01300 or LA2_01515 or LA2_01520 or LA2_01680 or LA2_07440

48. CTP:RNA cytidylyltransferase (DNA-directed), EC 2.7.7.48, 2.7.7.6
   A 3'-phosphopolynucleotide + CTP(3-) <-> diphosphate(3-) + A 3'-phosphopolynucleotide  (intracellular)
   Genes: LA2_01300 or LA2_01515 or LA2_01520 or LA2_01680 or LA2_07440

49. Uridine triphosphate pyrophosphohydrolase, EC 3.1.3.31, 3.1.4.1, 3.6.1.19, 3.6.1.23, 3.6.1.8, 3.6.1.9
   H(+) + diphosphate(3-) + UMP(2-) <-> UTP (3-) + H2O  (intracellular)
   Genes: LA2_02255

50. UTP:L-glutamine amido-ligase (ADP-forming), EC 6.3.4.2
   2 H(+) + CTP(3-) + ADP + L-glutamate + phosphate <-> UTP (3-) + H2O + ATP + L-glutamine zwitterion  (intracellular)
   Genes: LA2_01305 or MetaCyc_GI0Z_262_MONOMER

51. hydrogen-carbonate:L-glutamine amido-ligase (ADP-forming, carbamate-phosphorylating), EC 6.3.5.5
   H2O + 2 ATP + L-glutamine zwitterion + bicarbonate <-> 2 H(+) + carbamoyl phosphate(2-) + 2 ADP + L-glutamate + phosphate  (intracellular)
   Genes: LA2_06470 or LA2_06475 or LA2_07960 or LA2_07965 or MetaCyc_GI0Z_1297_MONOMER or MetaCyc_GI0Z_1298_MONOMER or MetaCyc_GI0Z_1570_MONOMER or MetaCyc_GI0Z_1571_MONOMER

52. carbamoyl-phosphate:L-aspartate carbamoyltransferase, EC 2.1.3.2
   H(+) + N-carbamoyl-L-aspartate(2-) + phosphate <-> carbamoyl phosphate(2-) + L-aspartate(1-)  (intracellular)
   Genes: LA2_07975 or MetaCyc_GI0Z_1573_MONOMER

53. UTP phosphohydrolase, EC 3.1.3.31, 3.1.3.8, 3.6.1.15, 3.6.1.28, 3.6.1.3, 3.6.1.39, 3.6.1.5, 3.6.1.6, 3.6.1.9, 3.6.3.44, 3.6.4.1, 3.6.4.12, 3.6.4.13, 3.6.4.2, 3.6.4.8, 3.6.4.9
   H(+) + H(+) + UDP + phosphate <-> UTP (3-) + H2O  (intracellular)
   Genes: MetaCyc_GI0Z_446_MONOMER

54. ATP:UDP phosphotransferase, EC 2.7.4.6
   H(+) + UDP + ATP <-> UTP (3-) + ADP  (intracellular)

55. Deoxycytidine aminohydrolase, EC 3.5.4.14, 3.5.4.5
   H(+) + H2O + 2'-deoxycytidine <-> NH4(+) + 2'-deoxyuridine  (intracellular)

56. 5,10-Methylenetetrahydrofolate:dUMP C-methyltransferase, EC 2.1.1.45
   (6R)-5,10-methylenetetrahydrofolate + dUMP <-> dTMP + dihydrofolate(2-)  (intracellular)
   Genes: LA2_04700 or MetaCyc_GI0Z_966_MONOMER

57. ATP:dTMP phosphotransferase, EC 2.7.4.12, 2.7.4.9
   dTDP + ADP <-> dTMP + ATP  (intracellular)
   Genes: LA2_01980 or MetaCyc_GI0Z_395_MONOMER

58. ATP:thymidine 5'-phosphotransferase, EC 2.7.1.21
   H(+) + dTMP + ADP <-> ATP + thymidine  (intracellular)
   Genes: LA2_04005 or MetaCyc_GI0Z_831_MONOMER

59. UDP phosphohydrolase, EC 3.1.3.31, 3.6.1.15, 3.6.1.22, 3.6.1.42, 3.6.1.5, 3.6.1.6, 3.6.1.9, 3.6.4.9
   UDP + H2O <-> H(+) + UMP(2-) + phosphate  (intracellular)

60. (S)-dihydroorotate:fumarate oxidoreductase, EC 1.3.98.1
   orotate + succinate(2-) <-> (S)-dihydroorotate + fumarate(2-)  (intracellular)
   Genes: LA2_07985

61. (S)-dihydroorotate amidohydrolase, EC 3.5.2.3
   H2O + (S)-dihydroorotate <-> H(+) + N-carbamoyl-L-aspartate(2-)  (intracellular)
   Genes: LA2_07970 or MetaCyc_GI0Z_1572_MONOMER

62. (S)-dihydroorotate:quinone oxidoreductase, EC 1.3.5.2
   orotate + a quinol <-> a quinone + (S)-dihydroorotate  (intracellular)
   Genes: LA2_07985

63. (S)-dihydroorotate:NAD+ oxidoreductase, EC 1.3.1.14, 1.3.3.2, 1.3.99.11
   H(+) + NADH(2-) + orotate <-> (S)-dihydroorotate + NAD(+)  (intracellular)
   Genes: LA2_07985 or MetaCyc_GI0Z_1575_MONOMER

64. 2',3'-Cyclic UMP 3'-nucleotidohydrolase, EC 3.1.4.16
   H2O + 2',3'-cyclic UMP <-> H(+) + 3'-UMP  (intracellular)
   Genes: LA2_04970

65. 2',3'-Cyclic CMP 3'-nucleotidohydrolase, EC 3.1.4.16
   H2O + 2',3'-cyclic CMP <-> H(+) + 3'-CMP  (intracellular)
   Genes: LA2_04970

66. ATP:CMP phosphotransferase, EC 2.7.4.14, 2.7.4.25, 2.7.4.3
   CDP + ADP <-> ATP + CMP  (intracellular)
   Genes: LA2_05035 or MetaCyc_GI0Z_1028_MONOMER

67. ATP:CDP phosphotransferase, EC 2.7.4.3, 2.7.4.6
   H(+) + CDP + ATP <-> CTP(3-) + ADP  (intracellular)

68. CTP phosphohydrolase, EC 3.1.3.2, 3.1.3.8, 3.1.4.16, 3.1.4.37, 3.6.1.15, 3.6.1.28, 3.6.1.3, 3.6.1.5, 3.6.1.6, 3.6.1.9, 3.6.3.44, 3.6.4.1, 3.6.4.12, 3.6.4.13, 3.6.4.2, 3.6.4.8, 3.6.4.9
   H2O + CTP(3-) <-> H(+) + CDP + phosphate  (intracellular)
   Genes: MetaCyc_GI0Z_446_MONOMER

69. CDP phosphohydrolase, EC 3.1.3.2, 3.1.3.31, 3.1.4.16, 3.1.4.37, 3.6.1.15, 3.6.1.5, 3.6.1.6, 3.6.1.9, 3.6.4.9
   H2O + CDP <-> H(+) + CMP + phosphate  (intracellular)